GCF_000203855.3_ASM20385v3_genomic (zimmmermann-kogadeeva-group/GEMsembler): acyl-[acyl-carrier protein] thioesterase pathway
Organism: an organism or community that the file does not name
6 reactions and 1 gene.

- H2O + Dodecanoyl-ACP => H+ + ACP + ddca in the cytosol. Dodecanoyl-[acyl-carrier-protein] hydrolase (EC 3.1.2.21), encoded by NC_004567.2_2990655_2988649.
- H2O + Decanoyl-ACP => H+ + ACP + Decanoate in the cytosol. fatty-acyl-ACP hydrolase (EC 3.1.2.14), no gene assigned.
- H2O + Myristoyl-ACP => H+ + ACP + Myristic acid in the cytosol. fatty-acyl-ACP hydrolase (EC 3.1.2.14), no gene assigned.
- H2O + Octanoyl-ACP => H+ + ACP + octanoate in the cytosol. fatty-acyl-ACP hydrolase (EC 3.1.2.14), no gene assigned.
- H2O + Octadecanoyl-ACP => H+ + ACP + ocdca in the cytosol. fatty-acyl-ACP hydrolase (EC 3.1.2.14), no gene assigned.
- H2O + Stearoyl-[acyl-carrier protein] => H+ + ACP + ocdca in the cytosol. RXN-9548 (EC 3.1.2.14), no gene assigned.